Lactobacillus reuteri strain HI24 (Tjmoutinho/Lactobacillus): Peptidoglycan biosynthesis
Organism: Limosilactobacillus reuteri
7 reactions and 4 genes.
The model file names no subsystems; reactions are grouped by the subsystem or pathway that their identifiers have in BiGG, VMH, KEGG or MetaCyc, so a group may be only a fragment of its pathway.

reaction | equation | compartment | EC | gene rule | PMID
rxn02009_c: UDP-N-acetylmuramoyl-L-alanyl-D-glutamate:L-lysine gamma-ligase (ADP-forming) | ATP + L-Lysine + UDP-N-acetylmuramoyl-L-alanyl-D-glutamate <=> ADP + Phosphate + H+ + UDP-N-acetylmuramoyl-L-alanyl-D-glutamyl-L-lysine | cytosol | 6.3.2.7 | 1598_._264_._peg_._1484 | -
rxn03901_c: Undecaprenyl-diphosphate phosphohydrolase | H2O + Bactoprenyl diphosphate => Phosphate + 2 H+ + Undecaprenylphosphate | cytosol | 3.6.1.27 | - | -
rxn03903_c: UDPMurAc(oyl-L-Ala-D-gamma-Glu-L-Lys-D-Ala-D-Ala):undecaprenyl-phosphate phospho-N-acetylmuramoyl-pentapeptide-transferase | Undecaprenylphosphate + UDPMurAc(oyl-L-Ala-D-gamma-Glu-L-Lys-D-Ala-D-Ala) <=> UMP + MurAc(oyl-L-Ala-D-gamma-Glu-L-Lys-D-Ala-D-Ala)-diphospho- undecaprenol | cytosol | 2.7.8.13 | 1598_._264_._peg_._1894 | -
rxn03904_c: UDP-N-acetylmuramoyl-L-alanyl-gamma-D-glutamyl-meso-2,6-diaminopimeloyl-D-alanyl-D-alanine:undecaprenyl-phosphate phospho-N-acetylmuramoyl-pentapeptide-transferase | Undecaprenylphosphate + UDP-N-acetylmuramoyl-L-alanyl-D-glutamyl-6-carboxy-L-lysyl-D-alanyl- D-alanine <=> UMP + Undecaprenyl-diphospho-N-acetylmuramoyl-L-alanyl-D-glutamyl-meso-2-6-diaminopimeloyl-D-alanyl-D-alanine | cytosol | 2.7.8.13 | 1598_._264_._peg_._1894 | -
rxn03408_c: UDP-N-acetyl-D-glucosamine:undecaprenyl-diphospho-N-acetylmuramoyl-L-alanyl-gamma-D-glutamyl-meso-2,6-diaminopimeloyl-D-alanyl-D-alanine 4-beta-N-acetylglucosaminlytransferase | UDP-N-acetylglucosamine + Undecaprenyl-diphospho-N-acetylmuramoyl-L-alanyl-D-glutamyl-meso-2-6-diaminopimeloyl-D-alanyl-D-alanine <=> UDP + Undecaprenyl-diphospho-N-acetylmuramoyl--N-acetylglucosamine-L-ala-D-glu-meso-2-6-diaminopimeloyl-D-ala-D-ala | cytosol | 2.4.1.227 | 1598_._264_._peg_._1897 | -
rxn03933_c: UDP-N-acetyl-D-glucosamine:N-acetyl-alpha-D-muramyl(oyl-L-Ala-gamma-D-Glu-L-Lys-D-Ala-D-Ala)-diphosphoundecaprenol 4-beta-N-acetylglucosaminlytransferase | UDP-N-acetylglucosamine + MurAc(oyl-L-Ala-D-gamma-Glu-L-Lys-D-Ala-D-Ala)-diphospho- undecaprenol <=> UDP + Undecaprenyl-diphospho-N-acetylmuramoyl-(N-acetylglucosamine)-L-alanyl-gamma-D-glutamyl-L-lysyl-D-alanyl-D-alanine | cytosol | 2.4.1.227 | 1598_._264_._peg_._1897 | -
rxn03407_c: Undecaprenyl-diphospho-N-acetylmuramoyl-(N-acetylglucosamine)-L-alanyl-gamma-D-glutamyl-L-lysyl-D-alanyl-D-alanine:ammonia ligase (ADP-forming) | ATP + NH3 + Undecaprenyl-diphospho-N-acetylmuramoyl-(N-acetylglucosamine)-L-alanyl-gamma-D-glutamyl-L-lysyl-D-alanyl-D-alanine => ADP + Phosphate + H+ + Undecaprenyl-diphospho-N-acetylmuramoyl-(N-acetylglucosamine)-L-alanyl-D-isoglutaminyl-L-lysyl-D-alanyl-D-alanine | cytosol | 6.3.5.- | 1598_._264_._peg_._1492 | -

Genes: 1598_._264_._peg_._1897, 1598_._264_._peg_._1894, 1598_._264_._peg_._1484, 1598_._264_._peg_._1492